Cardiolipin Biosynthesis CL(16:0/18:1(9Z)/18:2(9Z,12Z)/14:0) (SMP0280577)

Organism: Mus musculus
Category: Metabolite Pathway / Metabolic

Description:
Cardiolipin (CL) is an important component of the inner mitochondrial membrane where it constitutes about 20% of the total lipid composition. It is essential for the optimal function of numerous enzymes that are involved in mitochondrial energy metabolism (Wikipedia). Cardiolipin biosynthesis occurs mainly in the mitochondria, but there also exists an alternative synthesis route for CDP-diacylglycerol that takes place in the endoplasmic reticulum. This second route may supplement this pathway. All membrane-localized enzymes are coloured dark green in the image. First, dihydroxyacetone phosphate (or glycerone phosphate) from glycolysis is used by the cytosolic enzyme glycerol-3-phosphate dehydrogenase [NAD(+)] to synthesize sn-glycerol 3-phosphate. Second, the mitochondrial outer membrane enzyme glycerol-3-phosphate acyltransferase esterifies an acyl-group to the sn-1 position of sn-glycerol 3-phosphate to form 1-acyl-sn-glycerol 3-phosphate (lysophosphatidic acid or LPA). Third, the enzyme 1-acyl-sn-glycerol-3-phosphate acyltransferase converts LPA into phosphatidic acid (PA or 1,2-diacyl-sn-glycerol 3-phosphate) by esterifying an acyl-group to the sn-2 position of the glycerol backbone. PA is then transferred to the inner mitochondrial membrane to continue cardiolipin synthesis. Fourth, magnesium-dependent phosphatidate cytidylyltransferase catalyzes the conversion of PA into CDP-diacylglycerol. Fifth, CDP-diacylglycerol--glycerol-3-phosphate 3-phosphatidyltransferase synthesizes phosphatidylglycerophosphate (PGP). Sixth, phosphatidylglycerophosphatase and protein-tyrosine phosphatase dephosphorylates PGP to form phosphatidylglycerol (PG). Last, cardiolipin synthase catalyzes the synthesis of cardiolipin by transferring a phosphatidyl group from a second CDP-diacylglycerol to PG. It requires a divalent metal cation cofactor.

Reactions among these elements:
1. Dihydroxyacetone phosphate + NADH => Glycerol 3-phosphate + NAD; enzyme: Glycerol-3-phosphate dehydrogenase [NAD(+)], cytoplasmic (Gpd1)
2. LysoPA(16:0/0:0) + Oleoyl-CoA => PA(16:0/18:1(9Z)) + Coenzyme A; enzyme: 1-Acyl-sn-glycerol-3-phosphate acyltransferase epsilon (Agpat5)
3. Cytidine triphosphate + PA(16:0/18:1(9Z)) => Pyrophosphate + CDP-DG(16:0/18:1(9Z)); enzyme: Phosphatidate cytidylyltransferase 2 (Cds2)
4. CDP-DG(16:0/18:1(9Z)) + Glycerol 3-phosphate => PGP(16:0/18:1(9Z)) + Cytidine monophosphate; enzyme: CDP-diacylglycerol--glycerol-3-phosphate 3-phosphatidyltransferase, mitochondrial (Pgs1)

Proteins:
Glycerol-3-phosphate dehydrogenase [NAD(+)], cytoplasmic (Gpd1, P13707); Glycerol-3-phosphate dehydrogenase [NAD(+)], cytoplasmic (Gpd1, Q5DTS5); 1-Acyl-sn-glycerol-3-phosphate acyltransferase epsilon (Agpat5, Q9D1E8); 1-acyl-sn-glycerol-3-phosphate acyltransferase epsilon (Agpat5, Q8CGN6); Phosphatidate cytidylyltransferase 2 (Cds2, Q99L43); Phosphatidate cytidylyltransferase 2 (Cds2, Q6NSU1); CDP-diacylglycerol--glycerol-3-phosphate 3-phosphatidyltransferase, mitochondrial (Pgs1, Q8BHF7); CDP-diacylglycerol--glycerol-3-phosphate 3-phosphatidyltransferase, mitochondrial (Pgs1, Q8R4R7); Phosphatidylglycerophosphatase and protein-tyrosine phosphatase 1 (Ptpmt1, Q66GT5); Phosphatidylglycerophosphatase and protein-tyrosine phosphatase 1 (Ptpmt1, Q9D622); Glycerol-3-phosphate acyltransferase; Cardiolipin synthase

Genes in the diagram:
Gpam, Crls1

Metabolites:
CDP-DG(16:0/18:1(9Z)); Coenzyme A; Cytidine monophosphate; Cytidine triphosphate; Dihydroxyacetone phosphate; Glycerol 3-phosphate; Hydrogen Ion; LysoPA(16:0/0:0); NAD; NADH; Oleoyl-CoA; PA(16:0/18:1(9Z)); PG(16:0/16:0); PGP(16:0/18:1(9Z)); Phosphate; Pyrophosphate; Water

References:
PMID 3027100, PMID 3755721, PMID 3015943, PMID 1721057, PMID 16682971, PMID 16141072